Pentose phosphate pathway in an organism or community that the file does not name
Subsystem of GSMM_BcAH187_C3 (1) (jplfaria/play), a genome-scale metabolic model of an organism or community that the file does not name. It holds 9 reactions and 12 genes.
The model file names no subsystems; reactions are grouped by the subsystem or pathway that their identifiers have in BiGG, VMH, KEGG or MetaCyc, so a group may be only a fragment of its pathway.

- D-Glucose 6-phosphate + NADP+ <-> 6-phospho-D-glucono-1,5-lactone + H+ + NADPH in the cytosol. Glucose 6-phosphate dehydrogenase (EC 1.1.1.49), encoded by G_WP_000445344_1.
- 6-phospho-D-glucono-1,5-lactone + H2O -> 6-Phospho-D-gluconate + H+ in the cytosol. 6-phosphogluconolactonase (EC 3.1.1.31), encoded by G_WP_000782207_1.
- 6-Phospho-D-gluconate + NADP+ -> CO2 + NADPH + D-Ribulose 5-phosphate in the cytosol. Phosphogluconate dehydrogenase (EC 1.1.1.44), encoded by G_WP_000413557_1 or G_WP_001195912_1.
- D-Ribulose 5-phosphate <-> D-Xylulose 5-phosphate in the cytosol. Ribulose 5-phosphate 3-epimerase (EC 5.1.3.1), encoded by G_WP_000589966_1.
- Alpha-D-Ribose 5-phosphate + D-Xylulose 5-phosphate <-> Glyceraldehyde 3-phosphate + Sedoheptulose 7-phosphate in the cytosol. Transketolase (EC 2.2.1.1), encoded by G_WP_000019770_1 or G_WP_000193023_1.
- Glyceraldehyde 3-phosphate + Sedoheptulose 7-phosphate <-> D-Erythrose 4-phosphate + D-Fructose 6-phosphate in the cytosol. Transaldolase (EC 2.2.1.2), encoded by G_WP_000667663_1 or G_WP_000667676_1.
- D-Erythrose 4-phosphate + D-Xylulose 5-phosphate <-> D-Fructose 6-phosphate + Glyceraldehyde 3-phosphate in the cytosol. Transketolase (EC 2.2.1.1), encoded by G_WP_000019770_1 or G_WP_000193023_1.
- Alpha-D-Ribose 5-phosphate <-> D-Ribulose 5-phosphate in the cytosol. Ribose-5-phosphate isomerase (EC 5.3.1.6), encoded by G_WP_000869919_1 or G_WP_001049998_1.
- D-Glucose 6-phosphate <-> Beta D glucose 6 phosphate in the cytosol. Glucose 6 phosphate isomerase (EC 5.3.1.9), encoded by G_WP_000103660_1.

Genes: G_WP_000445344_1, G_WP_000103660_1, G_WP_000413557_1, G_WP_001195912_1, G_WP_000782207_1, G_WP_000589966_1, G_WP_000869919_1, G_WP_001049998_1, G_WP_000667663_1, G_WP_000667676_1, G_WP_000019770_1, G_WP_000193023_1